Model Exported from COBRA Toolbox (emilpaulitz/PCM): genome-scale metabolic model of Arabidopsis thaliana
File Medicago_truncatula.pcm.v2.xml in the GitHub repository emilpaulitz/PCM.

The model has 1266 reactions, 970 metabolites and 1055 genes. Metabolites by compartment: chloroplast 655, cytosol 105, chloroplastMembrane 101, plastoglobuli 96, outerChloroplastEnvelopeMembrane 12, thylakoidLumen 1.

Subsystems (reactions, genes):
- SLIME pseudo reaction: 210, 0
- transport: 113, 6
- export: 80, 0
- Reactions with no subsystem: 71, 71
- fatty acid synthesis: 47, 29
- Nucleotide metabolism: 45, 43
- 2-Oxocarboxylic acid metabolism: 39, 60
- import: 38, 0
- Carotenoid metabolism: 33, 14
- Purine metabolism: 32, 52
- Pyrimidine metabolism: 32, 155
- porphyrin and chlorophyll metabolism: 30, 38
- exchange: 26, 0
- Cysteine and methionine metabolism: 25, 34
- Alanine, aspartate and glutamate metabolism: 22, 42
- Arginine and proline metabolism: 22, 36
- Starch and sucrose metabolism: 21, 33
- Aminoacyl-tRNA biosynthesis: 21, 15
- Pyruvate metabolism: 20, 20
- Calvin-Benson cycle: 20, 43
- Valine, leucine and isoleucine biosynthesis: 20, 27
- terpenoid backbone biosynthesis: 20, 34
- Glycine, serine and threonine metabolism: 19, 32
- galactolipid synthesis, prokaryotic pathway: 19, 2
- lipid remodeling, cold stress: 18, 1
- Ubiquinone and other terpenoid-quinone biosynthesis: 18, 14
- Thiamine metabolism: 16, 9
- pseudo reaction: 15, 1
- Glycolysis / Gluconeogenesis: 15, 40
- Phenylalanine, tyrosine and tryptophan biosynthesis: 15, 25
- Selenocompound metabolism: 14, 14
- Nicotinate and nicotinamide metabolism: 12, 42
- MetaCyc:gluconeogenesis I: 11, 24
- Riboflavin metabolism: 11, 4
- MetaCyc:Calvin-Benson-Bassham cycle: 11, 34
- Phylloquinone biosynthesis: 11, 4
- MetaCyc:glycolysis I (from glucose 6-phosphate): 10, 26
- Pentose phosphate pathway: 10, 9
- Histidine metabolism: 10, 10
- MetaCyc:L-histidine biosynthesis: 10, 10
- MetaCyc:L-arginine biosynthesis II (acetyl cycle): 10, 24
- Glyoxylate and dicarboxylate metabolism: 9, 17
- MetaCyc:glycolysis II (from fructose 6-phosphate): 9, 24
- Fructose and mannose metabolism: 9, 24
- MetaCyc:methylerythritol phosphate pathway II: 9, 15
- Vitamin B6 metabolism: 9, 3
- Nitrogen metabolism: 8, 12
- Water-water cycle: 8, 58
- Glutathione metabolism: 8, 14
- photorespiration: 8, 19
- Sulfur metabolism: 8, 9
- MetaCyc:Rubisco shunt: 8, 24
- MetaCyc:glycolysis IV: 8, 21
- Oxidative phosphate pentose cycle: 8, 16
- MetaCyc:vitamin E biosynthesis (tocopherols): 8, 5
- Strigol biosynthesis: 8, 4
- Lightreactions: 7, 95
- Lysine biosynthesis: 7, 10
- MetaCyc:L-lysine biosynthesis VI: 7, 11
- Galactose metabolism: 7, 8
- Pantothenate and CoA biosynthesis: 7, 8
- Shikimate Pathway: 7, 8
- IMP synthesis: 7, 11
- MetaCyc:pyridoxal 5'-phosphate salvage II (plants): 7, 2
- MetaCyc:2-carboxy-1,4-naphthoquinol biosynthesis: 7, 6
- MetaCyc:serotonin and melatonin biosynthesis II: 7, 2
- MetaCyc:TCA cycle variation V (plant): 6, 12
- MetaCyc:NAD de novo biosynthesis I: 6, 6
- MetaCyc:L-tryptophan biosynthesis: 6, 13
- MetaCyc:sucrose biosynthesis I (from photosynthesis): 6, 23
- MetaCyc:L-leucine biosynthesis: 6, 7
- MetaCyc:methylerythritol phosphate pathway I: 6, 12
- terpenoid backbone biosynthesis, MEP/DOXP pathway: 6, 11
- THF biosynthesis: 6, 2
- MetaCyc:pyridoxal 5'-phosphate salvage I: 6, 2
- MetaCyc:1,4-dihydroxy-2-naphthoate biosynthesis II (plants): 6, 5
- MetaCyc:vitamin E biosynthesis (tocotrienols): 6, 4
- Diterpenoid biosynthesis: 6, 6
- MetaCyc:L-valine biosynthesis: 5, 8
- MetaCyc:L-citrulline biosynthesis: 5, 9
- MetaCyc:TCA cycle II (plants and fungi): 5, 12
- MetaCyc:flavin biosynthesis I (bacteria and plants): 5, 2
- glycerophospholipid metabolism: 5, 11
- MetaCyc:urea cycle: 5, 11
- MetaCyc:inosine-5'-phosphate biosynthesis II: 5, 8
- MetaCyc:chorismate biosynthesis from 3-dehydroquinate: 5, 3
- MetaCyc:L-ornithine biosynthesis I: 5, 9
- MetaCyc:sucrose biosynthesis II: 5, 15
- ABA precursors: 5, 5
- MetaCyc:D-galactose degradation I (Leloir pathway): 5, 7
- starch synthesis: 5, 12
- starch degradation: 5, 4
- galactolipid synthesis, eukaryotic pathway: 5, 1
- glycerolipid metabolism: 5, 8
- MetaCyc:NAD salvage (plants): 5, 36
- Plastoquinone biosynthesis: 5, 10
- MetaCyc:pyrimidine deoxyribonucleotides de novo biosynthesis I: 5, 3
- MetaCyc:pyrimidine deoxyribonucleotides de novo biosynthesis II: 5, 3
- Porphyrin metabolism: 5, 10
- chlorophyll degradation: 5, 3
- MetaCyc:nitrogen remobilization from senescing leaves: 4, 12
- MetaCyc:pyrimidine ribonucleotides interconversion: 4, 3
- MetaCyc:guanosine ribonucleotides de novo biosynthesis: 4, 10
- MetaCyc:pentose phosphate pathway (oxidative branch) I: 4, 9
- Inositol phosphate metabolism: 4, 4
- MetaCyc:5-aminoimidazole ribonucleotide biosynthesis I: 4, 3
- MetaCyc:L-arginine biosynthesis I (via L-ornithine): 4, 10
- MetaCyc:photorespiration I: 4, 11
- MetaCyc:photorespiration III: 4, 11
- MetaCyc:tetrapyrrole biosynthesis I (from glutamate): 4, 8
- MetaCyc:GDP-mannose biosynthesis: 4, 9
- MetaCyc:starch biosynthesis: 4, 13
- MetaCyc:3,8-divinyl-chlorophyllide a biosynthesis I (aerobic, light-dependent): 4, 7
- MetaCyc:heme b biosynthesis I (aerobic): 4, 7
- MetaCyc:L-methionine biosynthesis II: 4, 6
- MetaCyc:stachyose degradation: 4, 7
- MetaCyc:palmitate biosynthesis II (type II fatty acid synthase): 4, 2
- MetaCyc:palmitate biosynthesis III: 4, 2
- cytokinin biosynthesis: 4, 0
- Butanoate metabolism: 4, 12
- C5-Branched dibasic acid metabolism: 4, 12
- MetaCyc:thiamine diphosphate biosynthesis IV (eukaryotes): 4, 2
- MetaCyc:NAD salvage pathway V (PNC V cycle): 4, 35
- MetaCyc:Inorganic Nitrogen Assimilation: 3, 11
- MetaCyc:adenosine ribonucleotides de novo biosynthesis: 3, 3
- MetaCyc:reactive oxygen species degradation: 3, 4
- MetaCyc:glyoxylate cycle: 3, 6
- MetaCyc:seleno-amino acid biosynthesis (plants): 3, 6
- MetaCyc:L-tyrosine biosynthesis II: 3, 2
- MetaCyc:gamma-glutamyl cycle (plant pathway): 3, 6
- Propanoate metabolism: 3, 3
- MetaCyc:pentose phosphate pathway (non-oxidative branch) I: 3, 7
- Glucosinolate biosynthesis: 3, 1
- Valine, leucine and isoleucine degradation: 3, 1
- MetaCyc:homocysteine and cysteine interconversion: 3, 6
- MetaCyc:ornithine-citrulline shuttle: 3, 10
- MetaCyc:L-phenylalanine biosynthesis II: 3, 6
- MetaCyc:L-isoleucine biosynthesis I (from threonine): 3, 6
- MetaCyc:sucrose degradation II (sucrose synthase): 3, 6
- MetaCyc:L-Ndelta-acetylornithine biosynthesis: 3, 4
- MetaCyc:L-arginine degradation VI (arginase 2 pathway): 3, 4
- MetaCyc:S-adenosyl-L-methionine salvage II: 3, 8
- MetaCyc:glucose and glucose-1-phosphate degradation: 3, 4
- MetaCyc:assimilatory sulfate reduction II: 3, 5
- sulfur assimilation: 3, 5
- MetaCyc:assimilatory sulfate reduction IV: 3, 7
- MetaCyc:D-galactose detoxification: 3, 7
- lysine synthesis: 3, 4
- diacylglycerol synthesis, chloroplast: 3, 0
- Redox cofactors: 3, 2
- MetaCyc:NAD(P)/NADPH interconversion: 3, 8
- MetaCyc:pyrimidine ribonucleosides salvage I: 3, 4
- MetaCyc:pyrimidine deoxyribonucleotide phosphorylation: 3, 3
- MetaCyc:phytyl diphosphate biosynthesis: 3, 10
- MetaCyc:phylloquinol biosynthesis: 3, 3
- Biosynthesis of various nucleotide sugars: 3, 4
- MetaCyc:thiazole component of thiamine diphosphate biosynthesis III: 3, 1
- MetaCyc:uracil degradation I (reductive): 3, 1
- Cyanoamino acid metabolism: 3, 10
- MetaCyc:L-glutamate degradation IV: 3, 12
- HCN detoxification: 3, 6
- MetaCyc:5-deoxystrigol biosynthesis: 3, 3
- 5'-Deoxyadenosine salvage: 3, 1
- MetaCyc:ammonia assimilation cycle II: 2, 11
- MetaCyc:glutamate-glutamine shuttle: 2, 11
- MetaCyc:ammonia assimilation cycle I: 2, 8
- MetaCyc:glutathione-peroxide redox reactions: 2, 3
- MetaCyc:UTP and CTP de novo biosynthesis: 2, 2
- MetaCyc:ethanol degradation II: 2, 2
- MetaCyc:L-alanine degradation II (to D-lactate): 2, 3
- MetaCyc:superoxide radicals degradation: 2, 3
- MetaCyc:malate-oxaloacetate shuttle II: 2, 2
- MetaCyc:L-homoserine biosynthesis: 2, 6
- MetaCyc:CMP phosphorylation: 2, 2
- MetaCyc:L-cysteine biosynthesis I: 2, 5
- MetaCyc:glutathione biosynthesis: 2, 4
- MetaCyc:purine deoxyribonucleosides salvage: 2, 4
- MetaCyc:L-citrulline degradation: 2, 4
- MetaCyc:UMP biosynthesis I: 2, 5
- MetaCyc:L-threonine biosynthesis: 2, 5
- MetaCyc:L-serine biosynthesis I: 2, 4
- MetaCyc:3-dehydroquinate biosynthesis I: 2, 5
- MetaCyc:L-proline biosynthesis III (from L-ornithine): 2, 3
- MetaCyc:beta-carotene biosynthesis: 2, 1
- MetaCyc:violaxanthin, antheraxanthin and zeaxanthin interconversion: 2, 2
- MetaCyc:neoxanthin biosynthesis: 2, 3
- MetaCyc:zeaxanthin biosynthesis: 2, 3
- MetaCyc:GDP-alpha-D-glucose biosynthesis: 2, 4
- MetaCyc:UDP-alpha-D-glucose biosynthesis: 2, 4
- MetaCyc:dTDP-beta-L-rhamnose biosynthesis: 2, 4
- MetaCyc:sulfate activation for sulfonation: 2, 6
- NAD synthesis: 2, 1
- pyruvate decarboxylation: 2, 8
- lysophosphatidic acid synthesis, chloroplast: 2, 1
- phosphatidic acid synthesis, chloroplast: 2, 0
- phosphatidylglycerol synthesis, chloroplast: 2, 1
- sulfolipid synthesis, prokaryotic pathway: 2, 1
- MetaCyc:jasmonic acid biosynthesis: 2, 3
- oxylipin metabolism: 2, 3
- MetaCyc:trans, trans-farnesyl diphosphate biosynthesis: 2, 0
- MetaCyc:4-aminobenzoate biosynthesis I: 2, 0
- MetaCyc:tetrahydrofolate biosynthesis II: 2, 0
- MetaCyc:L-tyrosine degradation I: 2, 6
- MetaCyc:pyrimidine salvage pathway: 2, 3
- MetaCyc:myo-inositol biosynthesis: 2, 2
- MetaCyc:hydroxymethylpyrimidine salvage: 2, 2
- MetaCyc:4-amino-2-methyl-5-diphosphomethylpyrimidine biosynthesis I: 2, 2
- MetaCyc:trans-lycopene biosynthesis II (oxygenic phototrophs and green sulfur bacteria): 2, 2
- MetaCyc:L-arginine degradation I (arginase pathway): 2, 4
- Salicylic acid biosynthesis: 2, 2
- MetaCyc:trehalose biosynthesis I: 2, 14
- MetaCyc:putrescine biosynthesis I: 2, 3
- MetaCyc:1D-myo-inositol hexakisphosphate biosynthesis III (Spirodela polyrrhiza): 2, 0
- MetaCyc:pyrimidine deoxyribonucleosides salvage: 2, 2
- Ascorbate and aldarate metabolism: 2, 1
- MetaCyc:phytochromobilin biosynthesis: 2, 4
- Monoterpenoid biosynthesis: 2, 2
- MetaCyc:ent-kaurene biosynthesis I: 2, 2
- MetaCyc:D-serine degradation: 2, 1
- MetaCyc:L-methionine degradation I (to L-homocysteine): 2, 4
- MetaCyc:UTP and CTP dephosphorylation I: 2, 3
- MetaCyc:adenosine nucleotides degradation I: 2, 4
- MetaCyc:pseudouridine degradation: 2, 9
- MetaCyc:4-aminobutanoate degradation I: 2, 5
- MetaCyc:cyanide detoxification I: 2, 6
- MetaCyc:L-glutamate biosynthesis V: 1, 5
- MetaCyc:L-glutamate biosynthesis IV: 1, 2
- MetaCyc:L-glutamine degradation I: 1, 3
- MetaCyc:L-alanine biosynthesis II: 1, 2
- MetaCyc:L-alanine degradation III: 1, 2
- MetaCyc:malate-oxaloacetate shuttle I: 1, 1
- MetaCyc:L-aspartate biosynthesis: 1, 2
- MetaCyc:L-aspartate degradation I: 1, 2
- MetaCyc:L-phenylalanine degradation III: 1, 1
- MetaCyc:glycerol-3-phosphate shuttle: 1, 2
- MetaCyc:beta-alanine biosynthesis II: 1, 1
- MetaCyc:L-leucine degradation I: 1, 1
- MetaCyc:mevalonate pathway I (eukaryotes and bacteria): 1, 2
- MetaCyc:adenosine deoxyribonucleotides de novo biosynthesis I: 1, 1
- MetaCyc:photosynthesis light reactions I (plastocyanin): 1, 2
- MetaCyc:L-valine degradation I: 1, 1
- MetaCyc:L-phenylalanine biosynthesis III (cytosolic, plants): 1, 3
- Fatty acid metabolism: 1, 0
- MetaCyc:L-isoleucine degradation I: 1, 1
- MetaCyc:UDP-N-acetyl-D-glucosamine biosynthesis II: 1, 2
- MetaCyc:sucrose degradation III (sucrose invertase): 1, 2
- MetaCyc:gallate biosynthesis: 1, 0
- MetaCyc:L-proline biosynthesis I (from L-glutamate): 1, 0
- MetaCyc:L-proline degradation I: 1, 0
- MetaCyc:abscisic acid biosynthesis: 1, 2
- MetaCyc:ascorbate glutathione cycle: 1, 1
- MetaCyc:CO2 fixation into oxaloacetate (anaplerotic): 1, 2
- MetaCyc:cyanate degradation: 1, 2
- UMP synthesis: 1, 2
- MetaCyc:L-glutamine biosynthesis I: 1, 6
- glutamine synthesis: 1, 6
- THF recycling: 1, 1
- MetaCyc:nitrate reduction II (assimilatory): 1, 1
- nitrate assimilation: 1, 1
- pyrophosphate recycling: 1, 1
- PRPP synthesis: 1, 4
- MetaCyc:UDP-alpha-D-galactose biosynthesis: 1, 1
- UDP-galactose synthesis: 1, 1
- CDP-diacylglycerol synthesis, chloroplast: 1, 1
- phosphatidylglycerophosphate synthesis, chloroplast: 1, 1
- MetaCyc:sulfoquinovosyl diacylglycerol biosynthesis: 1, 1
- lipid remodeling, heat shock stress: 1, 0
- MetaCyc:geranyl diphosphate biosynthesis: 1, 0
- MetaCyc:polyisoprenoid biosynthesis: 1, 0
- MetaCyc:geranylgeranyl diphosphate biosynthesis: 1, 0
- MetaCyc:plaunotol biosynthesis: 1, 0
- MetaCyc:alpha-carotene biosynthesis: 1, 1
- MetaCyc:lutein biosynthesis: 1, 1
- MetaCyc:L-asparagine biosynthesis I: 1, 0
- MetaCyc:trans-zeatin biosynthesis: 1, 0
- MetaCyc:adenine and adenosine salvage II: 1, 1
- MetaCyc:S-methyl-5-thio-alpha-D-ribose 1-phosphate degradation I: 1, 1
- MetaCyc:3-(4-hydroxyphenyl)pyruvate biosynthesis: 1, 5
- MetaCyc:gamma-glutamyl cycle: 1, 2
- MetaCyc:glutathione degradation: 1, 2
- MetaCyc:guanosine deoxyribonucleotides de novo biosynthesis I: 1, 3
- MetaCyc:methylglyoxal degradation I: 1, 1
- MetaCyc:methylglyoxal degradation VIII: 1, 1
- MetaCyc:glycine betaine biosynthesis III (plants): 1, 1
- MetaCyc:selenate reduction: 1, 4
- Carotenoid biosynthesis: 1, 1
- MetaCyc:nonaprenyl diphosphate biosynthesis I: 1, 2
- MetaCyc:nonaprenyl diphosphate biosynthesis II: 1, 2
- MetaCyc:putrescine biosynthesis III: 1, 1
- MetaCyc:salicylate biosynthesis I: 1, 2
- MetaCyc:salicylate biosynthesis II: 1, 2
- MetaCyc:pyrimidine nucleobases salvage I: 1, 1
- MetaCyc:putrescine biosynthesis II: 1, 2
- MetaCyc:acetyl-CoA biosynthesis from citrate: 1, 0
- MetaCyc:sulfite oxidation IV (sulfite oxidase): 1, 0
- Benzoate degradation: 1, 0
- Degradation of aromatic compounds: 1, 0
- Dioxin degradation: 1, 0
- Xylene degradation: 1, 0
- MetaCyc:L-glutamate degradation I: 1, 1
- Tryptophan metabolism: 1, 2
- MetaCyc:monoterpene biosynthesis: 1, 1
- MetaCyc:NADH repair (eukaryotes): 1, 1
- MetaCyc:NADPH repair (eukaryotes): 1, 1
- MetaCyc:S-adenosyl-L-methionine biosynthesis: 1, 2
- MetaCyc:ethene biosynthesis I (plants): 1, 2
- MetaCyc:adenine and adenosine salvage VI: 1, 7
- MetaCyc:L-ornithine biosynthesis II: 1, 3
- MetaCyc:guanosine nucleotides degradation I: 1, 3
- MetaCyc:guanosine nucleotides degradation II: 1, 3
- MetaCyc:hexaprenyl diphosphate biosynthesis: 1, 13
- MetaCyc:heptaprenyl diphosphate biosynthesis: 1, 13
- MetaCyc:plastoquinol-9 biosynthesis I: 1, 1
- MetaCyc:octaprenyl diphosphate biosynthesis: 1, 13
- MetaCyc:pyrimidine deoxyribonucleotides dephosphorylation: 1, 0
- MetaCyc:pyrimidine ribonucleosides salvage II: 1, 2
- MetaCyc:urea degradation II: 1, 1
- MetaCyc:GDP-L-fucose biosynthesis I (from GDP-D-mannose): 1, 3
- MetaCyc:L-asparagine degradation I: 1, 8
- MetaCyc:guanine and guanosine salvage III: 1, 0
- MetaCyc:4-aminobutanoate degradation IV: 1, 3
- Tyrosine metabolism: 1, 3
- MetaCyc:cyanide degradation: 1, 2
- MetaCyc:D-mannose degradation I: 1, 2
- MetaCyc:mannitol biosynthesis: 1, 2
- MetaCyc:mannitol degradation II: 1, 2
- MetaCyc:glycerol degradation I: 1, 2
- MetaCyc:L-serine biosynthesis II: 1, 2
- MetaCyc:glycine biosynthesis: 1, 2

Biomass reaction BiomassRxn (biomass): 5 H2O, water + 10 Adenosine 5-triphosphate + Nicotinamide adenine dinucleotide + 6 Nicotinamide adenine dinucleotide phosphate - reduced + 2.5 O2, oxygen + Glucose + 5 H+, proton + Pigments + Proteins + Lipid + Starch, X+5 glucose units + Secondary metabolites and precursors prod. in chloroplast + Nucleotides lump metabolite => 5 Nicotinamide adenine dinucleotide phosphate + 10 Adenosine 5-diphosphate + 10 Orthophosphate

Biomass reaction PigmentPool (biomass): 0.1305 beta-Carotene + [PR010401] Chlorophyll_a + 0.3212 [PR010401] Chlorophyll_b + 0.0112 Zeaxanthin + 0.0112 Antheraxanthin + 0.1497 Lutein + 0.0596 neoxanthin + 0.0112 Violaxanthin + 0.1 epsilon-Carotene + 0.1 7,8-Dihydro-beta-carotene + 0.1 (3Z)-Phytochromobilin => Pigments